One subsystem of AGORA2 Clostridium clostridioforme 90B1, a genome-scale metabolic model of Clostridium clostridioforme 90B1, version 2.01: 3 reactions and 4 genes.

reaction | equation | compartment | EC | gene rule | PMID
3alpha,7alpha,24-trihydroxy-5beta-cholestanoyl-CoA oxidoreductase (NAD) | 25(S)-trihydroxycoprostanoyl-CoA + NAD+ <-> 3a,7a-Dihydroxy-5b-24-oxocholestanoyl-CoA + H+ + NADH | cytosol | - | HMPREF1086_RS15215 | -
11-Deoxycorticosterone ketol-isomerase | 11-deoxycorticosterone <-> 20-Hydroxy-3-oxopregn-4-en-21-al | cytosol | - | HMPREF1086_RS01585 or WP_002584160.1 | -
Steryl-Sulfatase | 3beta-hydroxyandrost-5-en-17-one 3-sulfate(1-) + H2O -> 3beta-hydroxyandrost-5-en-17-one + H+ + sulfate | cytosol | 3.1.6.2 | HMPREF1086_RS20780 | -

Genes: HMPREF1086_RS15215, HMPREF1086_RS01585, WP_002584160.1, HMPREF1086_RS20780

Subsystem: Steroid metabolism